One subsystem of gapseq_com (YunliEricHsieh/IMIC), a genome-scale metabolic model of an organism or community that the file does not name: 83 reactions and 80 genes.
The model file names no subsystems; reactions are grouped by the subsystem or pathway that their identifiers have in BiGG, VMH, KEGG or MetaCyc, so a group may be only a fragment of its pathway.

- H+-c0 + ADP-c0 + Phosphoenolpyruvate-c0 -> Pyruvate-c0 + ATP-c0 in the c 8. ATP:pyruvate 2-O-phosphotransferase, encoded by HLX50_12095.
- H+-c0 + NADH-c0 + Pyruvate-c0 -> D-Lactate-c0 + NAD-c0 in the c 8. (R)-Lactate:NAD+ oxidoreductase, encoded by HLX50_22355.
- D-Lactate-c0 + NAD-c0 -> H+-c0 + NADH-c0 + Pyruvate-c0 in the c 8. (R)-Lactate:NAD+ oxidoreductase, no gene assigned.
- H+-c0 + NADH-c0 + Propanal-c0 -> Optal-c0 + NAD-c0 in the c 8. Propane-1,3-diol:NAD+ 1-oxidoreductase, encoded by HLX50_10965.
- Optal-c0 + NAD-c0 -> H+-c0 + NADH-c0 + Propanal-c0 in the c 8. Propane-1,3-diol:NAD+ 1-oxidoreductase, encoded by HLX50_05355 or HLX50_09775 or HLX50_10420 or HLX50_18945 or HLX50_19225.
- H+-c0 + NADH-c0 + Chloral hydrate-c0 -> Trichloroethanol-c0 + NAD-c0 + H2O-c0 in the c 8. trichloroethanol:NAD+ oxidoreductase, encoded by HLX50_07855.
- L-Malate-c0 + NAD-c0 -> H+-c0 + NADH-c0 + Oxaloacetate-c0 in the c 8. (S)-malate:NAD+ oxidoreductase, encoded by HLX50_22355.
- H+-c0 + NADH-c0 + Aldophosphamide-c0 -> Alcophosphamide-c0 + NAD-c0 in the c 8. alcophosphamide:NAD+ oxidoreductase, encoded by HLX50_21430.
- Alcophosphamide-c0 + NAD-c0 -> H+-c0 + NADH-c0 + Aldophosphamide-c0 in the c 8. alcophosphamide:NAD+ oxidoreductase, encoded by HLX50_12235.
- H+-c0 + NADH-c0 + Oxaloacetate-c0 -> L-Malate-c0 + NAD-c0 in the c 8. (S)-malate:NAD+ oxidoreductase, encoded by HLX50_10420.
- L-Malate-c0 -> Fumarate-c0 + H2O-c0 in the c 8. (S)-malate hydro-lyase (fumarate-forming), encoded by HLX50_08820 or HLX50_09600 or HLX50_19075 or HLX50_20965.
- Menaquinol 8-c0 + Fumarate-c0 -> Succinate-c0 + Menaquinone 8-c0 in the c 8. fumarate reductase, encoded by HLX50_21105 or HLX50_22315.
- Succinate-c0 [c 8] + Menaquinone 7-e0 [extracellular space] -> Fumarate-c0 [c 8] + mql7-e0 [extracellular space]. succinate dehydrogenase (menaquinol 7:0 proton), encoded by HLX50_09540 or HLX50_09810.
- 2-Demethylmenaquinol 8-c0 + Fumarate-c0 -> 2-Demethylmenaquinone 8-c0 + Succinate-c0 in the c 8. fumarate reductase, encoded by HLX50_21105 or HLX50_22315.
- Fumarate-c0 + Menaquinol6-c0 -> Succinate-c0 + Menaquinone6-c0 in the c 8. fumarate reductase, no gene assigned.
- Fumarate-c0 [c 8] + mql7-e0 [extracellular space] -> Succinate-c0 [c 8] + Menaquinone 7-e0 [extracellular space]. succinate dehydrogenase (menaquinol 7:0 proton), encoded by HLX50_02025.
- Fumarate-c0 [c 8] + methymenaquinol 7-e0 [extracellular space] -> Succinate-c0 [c 8] + methylmenaquinone 7-e0 [extracellular space]. succinate dehydrogenase (methylmenaquinol 7: 0proton), encoded by HLX50_02140 or HLX50_04245 or HLX50_08315.
- Fumarate-c0 + H2O-c0 -> L-Malate-c0 in the c 8. (S)-malate hydro-lyase (fumarate-forming), encoded by HLX50_06920.
- CO2-c0 + Phosphoenolpyruvate-c0 + H2O-c0 -> H+-c0 + Oxaloacetate-c0 + Phosphate-c0 in the c 8. phosphate:oxaloacetate carboxy-lyase (adding phosphate;phosphoenolpyruvate-forming), encoded by HLX50_11725.
- H+-c0 + Oxalosuccinate-c0 -> CO2-c0 + 2-Oxoglutarate-c0 in the c 8. oxalosuccinate carboxy-lyase (2-oxoglutarate-forming), encoded by HLX50_06800.
- H+-c0 + GDP-c0 + Phosphoenolpyruvate-c0 -> GTP-c0 + Pyruvate-c0 in the c 8. GTP:pyruvate 2-O-phosphotransferase, no gene assigned.
- H+-c0 + CDP-c0 + Phosphoenolpyruvate-c0 -> CTP-c0 + Pyruvate-c0 in the c 8. CTP:pyruvate 2-O-phosphotransferase, encoded by HLX50_10420.
- H+-c0 + UDP-c0 + Phosphoenolpyruvate-c0 -> UTP-c0 + Pyruvate-c0 in the c 8. UTP:pyruvate 2-O-phosphotransferase, encoded by HLX50_05565.
- H+-c0 + IDP-c0 + Phosphoenolpyruvate-c0 -> ITP-c0 + Pyruvate-c0 in the c 8. ITP:pyruvate 2-O-phosphotransferase, encoded by HLX50_21970.
- H+-c0 + Phosphoenolpyruvate-c0 + dADP-c0 -> Pyruvate-c0 + dATP-c0 in the c 8. dATP:pyruvate 2-O-phosphotransferase, encoded by HLX50_09280.
- H+-c0 + dGDP-c0 + Phosphoenolpyruvate-c0 -> Pyruvate-c0 + dGTP-c0 in the c 8. dGTP:pyruvate 2-O-phosphotransferase, encoded by HLX50_21900.
- H+-c0 + Phosphoenolpyruvate-c0 + NDP-c0 -> Pyruvate-c0 + NTP-c0 in the c 8. NTP:pyruvate O2-phosphotransferase, encoded by HLX50_10965.
- H+-c0 + NADH-c0 + Acetaldehyde-c0 -> Ethanol-c0 + NAD-c0 in the c 8. ethanol:NAD+ oxidoreductase, encoded by HLX50_01105.
- Ethanol-c0 + NAD-c0 -> H+-c0 + NADH-c0 + Acetaldehyde-c0 in the c 8. ethanol:NAD+ oxidoreductase, encoded by HLX50_09530.
- H+-c0 + NADH-c0 + D-Glyceraldehyde-c0 -> NAD-c0 + Glycerol-c0 in the c 8. Glycerol:NAD+ oxidoreductase, encoded by HLX50_08055.
- NAD-c0 + Glycerol-c0 -> H+-c0 + NADH-c0 + D-Glyceraldehyde-c0 in the c 8. Glycerol:NAD+ oxidoreductase, encoded by HLX50_08095.
- H+-c0 + NADH-c0 + Retinal-c0 -> Retinol-c0 + NAD-c0 in the c 8. retinol:NAD+ oxidoreductase, encoded by HLX50_21665.
- Retinol-c0 + NAD-c0 -> H+-c0 + NADH-c0 + Retinal-c0 in the c 8. retinol:NAD+ oxidoreductase, encoded by HLX50_01760 or HLX50_12910.
- H+-c0 + NADH-c0 + alpha-Tolualdehyde-c0 -> 2-phenylethanol-c0 + NAD-c0 in the c 8. Phenylethylalcohol:NAD+ oxidoreductase, encoded by HLX50_20835.
- 2-phenylethanol-c0 + NAD-c0 -> H+-c0 + NADH-c0 + alpha-Tolualdehyde-c0 in the c 8. Phenylethylalcohol:NAD+ oxidoreductase, encoded by HLX50_00920.
- H+-c0 + NADH-c0 + 4-Hydroxyphenylacetaldehyde-c0 -> Tyrosol-c0 + NAD-c0 in the c 8. 4-Hydroxyphenylethanol:NAD+ oxidoreductase, encoded by HLX50_08110.
- Tyrosol-c0 + NAD-c0 -> H+-c0 + NADH-c0 + 4-Hydroxyphenylacetaldehyde-c0 in the c 8. 4-Hydroxyphenylethanol:NAD+ oxidoreductase, encoded by HLX50_01005.
- H+-c0 + NADH-c0 + 3alpha,7alpha-Dihydroxy-5beta-cholestan-26-al-c0 -> 5beta-Cholestane-3alpha,7alpha,26-triol-c0 + NAD-c0 in the c 8. R04805, encoded by HLX50_05060.
- 5beta-Cholestane-3alpha,7alpha,26-triol-c0 + NAD-c0 -> H+-c0 + NADH-c0 + 3alpha,7alpha-Dihydroxy-5beta-cholestan-26-al-c0 in the c 8. R04805, encoded by HLX50_22285.
- H+-c0 + NADH-c0 + 3,4-Dihydroxymandelaldehyde-c0 -> 3,4-Dihydroxyphenylethyleneglycol-c0 + NAD-c0 in the c 8. 3,4-dihydroxyphenylethyleneglycol:NAD+ oxidoreductase, no gene assigned.
- 3,4-Dihydroxyphenylethyleneglycol-c0 + NAD-c0 -> H+-c0 + NADH-c0 + 3,4-Dihydroxymandelaldehyde-c0 in the c 8. 3,4-dihydroxyphenylethyleneglycol:NAD+ oxidoreductase, encoded by HLX50_21190.
- H+-c0 + NADH-c0 + 3-Methylbutanal-c0 -> Isoamyl alcohol-c0 + NAD-c0 in the c 8. 3-Methylbutanol:NAD(P) oxidoreductase, encoded by HLX50_03125.
- Isoamyl alcohol-c0 + NAD-c0 -> H+-c0 + NADH-c0 + 3-Methylbutanal-c0 in the c 8. 3-Methylbutanol:NAD(P) oxidoreductase, encoded by HLX50_09540 or HLX50_09810.
- H+-c0 + NADH-c0 + 1-Naphthaldehyde-c0 -> 1-Naphthalenemethanol-c0 + NAD-c0 in the c 8. 1-hydroxymethylnaphthalene:NAD+ oxidoreductase, encoded by HLX50_21500.
- 1-Naphthalenemethanol-c0 + NAD-c0 -> H+-c0 + NADH-c0 + 1-Naphthaldehyde-c0 in the c 8. 1-hydroxymethylnaphthalene:NAD+ oxidoreductase, encoded by HLX50_18925.
- H+-c0 + NADH-c0 + 2-Naphthaldehyde-c0 -> (2-Naphthyl)methanol-c0 + NAD-c0 in the c 8. (2-naphthyl)methanol:NAD+ oxidoreductase, encoded by HLX50_19340 or HLX50_21610.
- (2-Naphthyl)methanol-c0 + NAD-c0 -> H+-c0 + NADH-c0 + 2-Naphthaldehyde-c0 in the c 8. (2-naphthyl)methanol:NAD+ oxidoreductase, encoded by HLX50_03500.
- H+-c0 + NADH-c0 + 3-Carbamoyl-2-phenylpropionaldehyde-c0 -> 2-Phenyl-1,3-propanediol monocarbamate-c0 + NAD-c0 in the c 8. 2-phenyl-1,3-propanediol monocarbamate:NAD+ oxidoreductase, encoded by HLX50_21315.
- 2-Phenyl-1,3-propanediol monocarbamate-c0 + NAD-c0 -> H+-c0 + NADH-c0 + 3-Carbamoyl-2-phenylpropionaldehyde-c0 in the c 8. 2-phenyl-1,3-propanediol monocarbamate:NAD+ oxidoreductase, encoded by HLX50_07235.
- H+-c0 + NADH-c0 + 5-Phenyl-1,3-oxazinane-2,4-dione-c0 -> 4-Hydroxy-5-phenyltetrahydro-1,3-oxazin-2-one-c0 + NAD-c0 in the c 8. 4-hydroxy-5-phenyltetrahydro-1,3-oxazin-2-one:NAD+ oxidoreductase, encoded by HLX50_21315.
- 4-Hydroxy-5-phenyltetrahydro-1,3-oxazin-2-one-c0 + NAD-c0 -> H+-c0 + NADH-c0 + 5-Phenyl-1,3-oxazinane-2,4-dione-c0 in the c 8. 4-hydroxy-5-phenyltetrahydro-1,3-oxazin-2-one:NAD+ oxidoreductase, encoded by HLX50_07235.
- H+-c0 + NADH-c0 + 3-Chloroallyl aldehyde-c0 -> trans-3-Chloro-2-propene-1-ol-c0 + NAD-c0 in the c 8. trans-3-Chloro-2-propene-1-ol:NAD+ oxidoreductase, encoded by HLX50_08055.
- trans-3-Chloro-2-propene-1-ol-c0 + NAD-c0 -> H+-c0 + NADH-c0 + 3-Chloroallyl aldehyde-c0 in the c 8. trans-3-Chloro-2-propene-1-ol:NAD+ oxidoreductase, encoded by HLX50_08055.
- H+-c0 + NADH-c0 + cis-3-Chloroallyl aldehyde-c0 -> cis-3-Chloro-2-propene-1-ol-c0 + NAD-c0 in the c 8. cis-3-chloro-2-propene-1-ol:NAD+ oxidoreductase, encoded by HLX50_12235.
- cis-3-Chloro-2-propene-1-ol-c0 + NAD-c0 -> H+-c0 + NADH-c0 + cis-3-Chloroallyl aldehyde-c0 in the c 8. cis-3-chloro-2-propene-1-ol:NAD+ oxidoreductase, no gene assigned.
- H+-c0 + Oxalosuccinate-c0 + NADPH-c0 -> NADP-c0 + Isocitrate-c0 in the c 8. Isocitrate:NADP+ oxidoreductase, encoded by HLX50_04190.
- NADP-c0 + Isocitrate-c0 -> CO2-c0 + 2-Oxoglutarate-c0 + NADPH-c0 in the c 8. Isocitrate:NADP+ oxidoreductase (decarboxylating), encoded by HLX50_07105 or HLX50_07185 or HLX50_07970 or HLX50_16125 or HLX50_19530 or HLX50_20155 or HLX50_22685 or HLX50_23205.
- H+-c0 + Oxalosuccinate-c0 + NADPH-c0 -> D-threo-Isocitric acid-c0 + NADP-c0 in the c 8. Isocitrate:NADP+ oxidoreductase, encoded by HLX50_04830.
- D-threo-Isocitric acid-c0 + NADP-c0 -> CO2-c0 + 2-Oxoglutarate-c0 + NADPH-c0 in the c 8. Isocitrate:NADP+ oxidoreductase (decarboxylating), encoded by HLX50_05380.
- H+-c0 + Oxalosuccinate-c0 + NADPH-c0 -> D-erythro-Isocitric acid-c0 + NADP-c0 in the c 8. Isocitrate:NADP+ oxidoreductase, encoded by HLX50_05355 or HLX50_09775 or HLX50_19225.
- D-erythro-Isocitric acid-c0 + NADP-c0 -> CO2-c0 + 2-Oxoglutarate-c0 + NADPH-c0 in the c 8. Isocitrate:NADP+ oxidoreductase (decarboxylating), no gene assigned.
- D-erythro-Isocitric acid-c0 + NADP-c0 -> H+-c0 + Oxalosuccinate-c0 + NADPH-c0 in the c 8. Isocitrate:NADP+ oxidoreductase, encoded by HLX50_09540 or HLX50_09810.
- D-erythro-Isocitric acid-c0 -> cis-Aconitate-c0 + H2O-c0 in the c 8. isocitrate hydro-lyase (cis-aconitate-forming), encoded by HLX50_09600 or HLX50_20965.
- cis-Aconitate-c0 + H2O-c0 -> Citrate-c0 in the c 8. citrate hydro-lyase (cis-aconitate-forming), encoded by HLX50_03500.
- Citrate-c0 -> Isocitrate-c0 in the c 8. citrate hydroxymutase, no gene assigned.
- NADP-c0 + Isocitrate-c0 -> H+-c0 + Oxalosuccinate-c0 + NADPH-c0 in the c 8. Isocitrate:NADP+ oxidoreductase, encoded by HLX50_21030.
- Isocitrate-c0 -> cis-Aconitate-c0 + H2O-c0 in the c 8. isocitrate hydro-lyase (cis-aconitate-forming), encoded by HLX50_10805.
- cis-Aconitate-c0 + H2O-c0 -> Isocitrate-c0 in the c 8. isocitrate hydro-lyase (cis-aconitate-forming), encoded by HLX50_21900.
- Isocitrate-c0 -> Citrate-c0 in the c 8. citrate hydroxymutase, encoded by HLX50_18905.
- Citrate-c0 -> cis-Aconitate-c0 + H2O-c0 in the c 8. citrate hydro-lyase (cis-aconitate-forming), encoded by HLX50_01295.
- cis-Aconitate-c0 + H2O-c0 -> D-threo-Isocitric acid-c0 in the c 8. isocitrate hydro-lyase (cis-aconitate-forming), encoded by HLX50_09380.
- D-threo-Isocitric acid-c0 + NADP-c0 -> H+-c0 + Oxalosuccinate-c0 + NADPH-c0 in the c 8. Isocitrate:NADP+ oxidoreductase, encoded by HLX50_00330 or HLX50_10095.
- D-threo-Isocitric acid-c0 -> cis-Aconitate-c0 + H2O-c0 in the c 8. isocitrate hydro-lyase (cis-aconitate-forming), encoded by HLX50_09540 or HLX50_09810.
- cis-Aconitate-c0 + H2O-c0 -> D-erythro-Isocitric acid-c0 in the c 8. isocitrate hydro-lyase (cis-aconitate-forming), no gene assigned.
- D-erythro-Isocitric acid-c0 -> Citrate-c0 in the c 8. citrate hydroxymutase, no gene assigned.
- Citrate-c0 -> D-threo-Isocitric acid-c0 in the c 8. citrate hydroxymutase, no gene assigned.
- D-threo-Isocitric acid-c0 -> Citrate-c0 in the c 8. citrate hydroxymutase, encoded by HLX50_09710.
- Citrate-c0 -> D-erythro-Isocitric acid-c0 in the c 8. citrate hydroxymutase, encoded by HLX50_09170.
- Acetyl-CoA-c0 + Oxaloacetate-c0 + H2O-c0 -> H+-c0 + Citrate-c0 + CoA-c0 in the c 8. acetyl-CoA:oxaloacetate C-acetyltransferase (thioester-hydrolysing), encoded by HLX50_19095 or HLX50_22650.
- Acetylphosphate-c0 + CoA-c0 -> Acetyl-CoA-c0 + Phosphate-c0 in the c 8. acetyl-CoA:phosphate acetyltransferase, encoded by HLX50_12855 or HLX50_23230.
- Acetyl-CoA-c0 + Phosphate-c0 -> Acetylphosphate-c0 + CoA-c0 in the c 8. acetyl-CoA:phosphate acetyltransferase, encoded by HLX50_23620.
- Acetylphosphate-c0 + ADP-c0 -> Acetate-c0 + ATP-c0 in the c 8. ATP:acetate phosphotransferase, encoded by HLX50_11865.
- Acetate-c0 + ATP-c0 -> Acetylphosphate-c0 + ADP-c0 in the c 8. ATP:acetate phosphotransferase, encoded by HLX50_07990 or HLX50_22230.

Subsystem: mixed acid fermentation